Pyrimidine synthesis in an organism or community that the file does not name
Subsystem of Skeletal Muscle ['T1(81358)'] (ACabbia/tissueModels-distance), a genome-scale metabolic model of an organism or community that the file does not name. It holds 7 reactions and 6 genes.
The model file names no subsystems; reactions are grouped by the subsystem or pathway that their identifiers have in BiGG, VMH, KEGG or MetaCyc, so a group may be only a fragment of its pathway.

1. RE0452 (RE0452M)
   dATP(4-) + dTMP(2-) <=> dADP(3-) + dTDP(3-)  (mitochondrion)

2. RE0453 (RE0453M)
   dATP(4-) + dTDP(3-) <=> dADP(3-) + dTTP(4-)  (mitochondrion)
   Genes: HGNC:7852

3. RE0453 (RE0453N)
   dATP(4-) + dTDP(3-) <=> dADP(3-) + dTTP(4-)  (nucleus)
   Genes: HGNC:7849 or HGNC:7850

4. RE0456 (RE0456N)
   thioredoxin + UTP(4-) <=> dUTP + H2O + thioredoxin disulfide  (nucleus)
   Genes: HGNC:17296

5. RE1530 (RE1530C)
   dGTP + 2'-deoxyuridine <=> dGDP(2-) + dUMP(2-) + H+  (cytoplasm)

6. RE1530 (RE1530M)
   dGTP + 2'-deoxyuridine <=> dGDP(2-) + dUMP(2-) + H+  (mitochondrion)
   Genes: HGNC:11831

7. RE2954 (RE2954C)
   dTDP(3-) + H+ + phosphoenolpyruvate <=> dTTP(4-) + pyruvate  (cytoplasm)
   Genes: HGNC:9021